One subsystem of Gut microbiome atlas model msp_0596, a genome-scale metabolic model of Clostridiales bacterium UBA4696 (metagenomic species pangenome msp_0596): 22 reactions.
The model file names no subsystems; reactions are grouped by the subsystem or pathway that their identifiers have in BiGG, VMH, KEGG or MetaCyc, so a group may be only a fragment of its pathway.

1. Succinyl-CoA:glycine C-succinyl-transferase(decarboxylating), EC 2.3.1.29, 2.3.1.37
   CoA + L-2-Amino-acetoacetate → Acetyl-CoA + Glycine  (cytosol)

2. Glycine:2-oxoglutarate aminotransferase, EC 2.6.1.4
   2-Oxoglutarate + Glycine ⇌ L-Glutamate + Glyoxalate  (cytosol)

3. 3-Phosphoserine:2-oxoglutarate aminotransferase, EC 2.6.1.52
   2-Oxoglutarate + phosphoserine ⇌ L-Glutamate + 3-Phosphonooxypyruvate  (cytosol)

4. 3-Phospho-D-glycerate:NAD+ 2-oxidoreductase, EC 1.1.1.95
   NADH + H+ + 3-Phosphonooxypyruvate → NAD + 3-Phosphoglycerate  (cytosol)

5. L-Threonine acetaldehyde-lyase, EC 4.1.2.5
   Glycine + Acetaldehyde → L-Threonine  (cytosol)

6. L-threonine ammonia-lyase, EC 4.3.1.19
   L-Threonine → NH3 + 2-Oxobutyrate  (cytosol)

7. L-Cystathionine Lysteine-lyase (deaminating), EC 4.4.1.1
   H2O + Cystathionine ⇌ NH3 + L-Cysteine + 2-Oxobutyrate  (cytosol)

8. 5,10-Methylenetetrahydrofolate:glycine hydroxymethyltransferase, EC 2.1.2.1
   H2O + Glycine + 5-10-Methylenetetrahydrofolate ⇌ L-Serine + Tetrahydrofolate  (cytosol)

9. L-serine ammonia-lyase, EC 4.2.1.13, 4.3.1.15, 4.3.1.17, 4.3.1.19
   L-Serine → NH3 + Pyruvate  (cytosol)

10. L-Serine hydro-lyase (adding indoleglycerol-phosphate), EC 4.2.1.20
   L-Serine + Indoleglycerol phosphate → H2O + L-Tryptophan + Glyceraldehyde3-phosphate  (cytosol)

11. glycine:lipoylprotein oxidoreductase (decarboxylating and, EC 1.4.4.2
   Glycine + H+ + Lipoylprotein → CO2 + S-Aminomethyldihydrolipoylprotein  (cytosol)

12. ATP:L-aspartate 4-phosphotransferase, EC 2.7.2.4
   ATP + L-Aspartate + H+ ⇌ ADP + 4-Phospho-L-aspartate  (cytosol)

13. L-Aspartate-4-semialdehyde:NADP+ oxidoreductase (phosphorylating), EC 1.2.1.11
   NADP + Phosphate + L-Aspartate4-semialdehyde ⇌ NADPH + 4-Phospho-L-aspartate  (cytosol)

14. L-O-Phosphoserine phosphohydrolase, EC 3.1.3.3
   H2O + phosphoserine → Phosphate + L-Serine + H+  (cytosol)

15. Sarcosine:oxygen oxidoreductase (demethylating), EC 1.5.3.1
   H2O + O2 + Sarcosine → H2O2 + Glycine + Formaldehyde  (cytosol)

16. L-Threonine:NAD+ oxidoreductase, EC 1.1.1.103
   NADH + H+ + L-2-Amino-acetoacetate → NAD + L-Threonine  (cytosol)

17. L-Homoserine:NAD+ oxidoreductase, EC 1.1.1.3
   NADH + H+ + L-Aspartate4-semialdehyde → NAD + L-Homoserine  (cytosol)

18. ATP:L-homoserine O-phosphotransferase, EC 2.7.1.39
   ATP + L-Homoserine → ADP + O-Phospho-L-homoserine  (cytosol)

19. O-Phospho-L-homoserine phospho-lyase (adding water), EC 4.2.3.1, 4.2.99.2
   H2O + O-Phospho-L-homoserine → Phosphate + H+ + L-Threonine  (cytosol)

20. L-Homoserine:NADP+ oxidoreductase, EC 1.1.1.3
   NADPH + H+ + L-Aspartate4-semialdehyde → NADP + L-Homoserine  (cytosol)

21. L-Allothreonine acetaldehyde-lyase, EC 4.1.2.5
   L-Allothreonine → Glycine + Acetaldehyde  (cytosol)

22. dihydrolipoylprotein:NAD+ oxidoreductase, EC 1.8.1.4
   NAD + Dihydrolipolprotein ⇌ NADH + H+ + Lipoylprotein  (cytosol)

Subsystem: Glycine, serine and threonine metabolism